Amino Acid Metabolism in an organism or community that the file does not name
Subsystem of SRR9206459.asm1 (Gibbons-Lab/2021_microbiome_course_data), a genome-scale metabolic model of an organism or community that the file does not name. It holds 30 reactions and 20 genes.
The model file names no subsystems; reactions are grouped by the subsystem or pathway that their identifiers have in BiGG, VMH, KEGG or MetaCyc, so a group may be only a fragment of its pathway.

- (S)-2-Acetolactate => 2-Oxo-3-hydroxyisovalerate in the cytosol. 2-Acetolactate methylmutase, encoded by k141_32_34.
- (R)-2,3-Dihydroxy-3-methylbutanoate + NADP+ <=> 2-Oxo-3-hydroxyisovalerate + H+ + NADPH in the cytosol. (R)-2,3-Dihydroxy-3-methylbutanoate:NADP+ oxidoreductase, encoded by k141_32_34.
- 2 methylbutyraldehyde + H2O + NAD+ <=> 2 methyl butanoic acid + 2 H+ + NADH in the cytosol. 2 methylbutanal dehydrogenase acid forming, no gene assigned.
- (S)-2-Acetolactate + Thiamine diphosphate <=> Hydroxy ethyl Thiamin diphosphate + Pyruvate in the cytosol. Acetolactate synthase (EC 2.2.1.6), encoded by k141_32_32.
- O-Acetyl-L-serine + Reduced thioredoxin + Thiosulfate => Acetate + L-Cysteine + Sulfite + Oxidized thioredoxin + H+ in the cytosol. O3-Acetyl-L-serine acetate-lyase (adding hydrogen sulfide), encoded by k141_2_123.
- L-Alanine + H2O + NAD+ => H+ + NADH + Ammonium + Pyruvate in the cytosol. L-alanine dehydrogenase (EC 1.4.1.1), encoded by k141_59_60.
- 4-Phospho-L-aspartate + NADPH + H+ <=> L-Aspartate 4-semialdehyde + NADP+ + Phosphate in the cytosol. Aspartate-semialdehyde dehydrogenase, encoded by k141_48_193.
- L-Aspartate 4-semialdehyde + H+ + NADPH + Putrescine => Carboxyspermidine + H2O + NADP+ in the cytosol. Carboxyspermidine dehydrogenase (EC 1.5.1.43), encoded by k141_55_8.
- Carboxyspermidine + H+ => CO2 + Spermidine in the cytosol. Carboxynorspermidine decarboxylase (EC 4.1.1.96), encoded by k141_55_10.
- 2 ATP + L-Glutamine + H2O + Bicarbonate => 2 ADP + Carbamoyl phosphate + L-Glutamate + 2 H+ + Phosphate in the cytosol. Carbamoyl-phosphate synthase (glutamine-hydrolysing), encoded by k141_2_43 and k141_2_44.
- 5-O-(1-Carboxyvinyl)-3-phosphoshikimate => Chorismate + Phosphate in the cytosol. Chorismate synthase, encoded by k141_14_17.
- Acetyl-CoA + 2-Oxoglutarate + H2O + 2 H+ => CoA + 2 Hydroxybutane 1 2 4 tricarboxylate C7H7O7 in the cytosol. Homocitrate synthase, encoded by k141_32_24.
- ATP + L-Homoserine => ADP + O-Phospho-L-homoserine + H+ in the cytosol. Homoserine kinase, encoded by k141_32_30.
- 3-Carboxy-2-hydroxy-4-methylpentanoate + NAD+ => (2S)-2-isopropyl-3-oxosuccinate + H+ + NADH in the cytosol. 3-isopropylmalate dehydrogenase, encoded by k141_32_28.
- (2S)-2-isopropyl-3-oxosuccinate + H+ => 4-Methyl-2-oxopentanoate + CO2 in the cytosol. (2S)-2-isopropyl-3-oxosuccinate decarboxylation (spontaneous), no gene assigned.
- L-Arogenate + Oxaloacetate <=> L-Aspartate + Prephenate + H+ in the cytosol. L-Aspartate 2-oxoglutarate aminotransferase, encoded by k141_29_30.
- L-Aspartate + ATP + L-Citrulline => AMP + N(omega)-(L-Arginino)succinate + Diphosphate + H+ in the cytosol. Argininosuccinate synthase, reversible, encoded by k141_50_349.
- L-Histidinol + NAD+ => H+ + L-Histidinal + NADH in the cytosol. L-Histidinol NAD oxidoreductase, encoded by k141_29_29.
- H2O + L-Histidinal + NAD+ => 2 H+ + L-Histidine + NADH in the cytosol. L-Histidinal NAD oxidoreductase, encoded by k141_29_29.
- Ornithine => Ammonium + L-Proline in the cytosol. Ornithine cyclodeaminase, encoded by k141_50_340.
- H2O + 1-(5-Phosphoribosyl)-ATP => Diphosphate + 1-(5-Phosphoribosyl)-AMP + H+ in the cytosol. Phosphoribosyl-ATP pyrophosphatase, encoded by k141_29_35.
- 2-Methylbutanoyl-CoA + Phosphate => 2 methylbutanoyl p + CoA in the cytosol. 2 oxobutanoyl coa phosphotransacetylation, no gene assigned.
- 2 methylbutanoyl p + ADP => 2 methyl butanoic acid + ATP in the cytosol. 2 methylbutanoyl p acyl kinase, encoded by k141_14_61.
- Isovaleryl-CoA + Phosphate => CoA + Isovaleryl phosphate in the cytosol. Isovaleryl coa phosphotransacetylation, no gene assigned.
- ADP + Isovaleryl phosphate => 3 methylbutanoic acid + ATP in the cytosol. Isovaleryl p acyl kinase, encoded by k141_14_61.
- Isobutyryl-CoA + Phosphate => CoA + Isobutyryl phosphate in the cytosol. Isobutyryl phosphotransacetylase, no gene assigned.
- ADP + Isobutyryl phosphate => 2 methylpropanoic acid + ATP in the cytosol. Isobutyryl p acyl kinase, encoded by k141_14_61.
- 2 methylpropanoic acid [cytosol] + H+ [cytosol] <=> 2 methylpropanoic acid [extracellular space] + H+ [extracellular space]. 2 methylpropanoic acid transport H symport, no gene assigned.
- H2O + L-Threonine O-3-phosphate <=> Phosphate + L-Threonine in the cytosol. Phospho-threonine phosphatase, no gene assigned.
- ATP + Shikimate => ADP + Shikimate 5-phosphate + H+ in the cytosol. Shikimate kinase, encoded by k141_29_174.